One subsystem of AGORA2 Burkholderia cenocepacia HI2424, a genome-scale metabolic model of Burkholderia cenocepacia HI2424, version 2.01: 6 reactions and 17 genes.

reaction | equation | compartment | EC | gene rule | PMID
Acetyl-CoA:cortisol O-acetyltransferase | Acetyl-CoA + cortisol <=> Coenzyme A + Hydrocortisone acetate | cytosol | - | WP_041489534.1 | -
5alpha-cholestan-3-one:NADP+ delta7-oxidoreductase | 5alpha-Cholestan-3-one + Nicotinamide adenine dinucleotide phosphate <=> 4-Cholesten-3-one + proton + Nicotinamide adenine dinucleotide phosphate - reduced | cytosol | - | WP_011545509.1 | -
3alpha,7alpha,24-trihydroxy-5beta-cholestanoyl-CoA oxidoreductase (NAD) | 25(S)-trihydroxycoprostanoyl-CoA + Nicotinamide adenine dinucleotide <=> 3a,7a-Dihydroxy-5b-24-oxocholestanoyl-CoA + proton + Nicotinamide adenine dinucleotide - reduced | cytosol | - | WP_011545060.1 or BCEN2424_RS13600 or WP_011694395.1 or WP_011547584.1 or BCEN2424_RS09435 or BCEN2424_RS06280 or BCEN2424_RS30760 or BCEN2424_RS24955 or WP_011549623.1 | -
cholesterol ester acylhydrolase | Water + cholesterol ester <=> R total 2 position + cholesterol + proton | cytosol | - | BCEN2424_RS26675 or WP_011549024.1 | -
ergosterol:NADP+ D24(241)-oxidoreductase | Ergosterol + Nicotinamide adenine dinucleotide phosphate <=> Ergosta-5,7,22,24,(28)-tetraen-3beta-ol + proton + Nicotinamide adenine dinucleotide phosphate - reduced | cytosol | - | WP_006477112.1 | -
Steryl-Sulfatase | 3beta-hydroxyandrost-5-en-17-one 3-sulfate(1-) + Water => 3beta-hydroxyandrost-5-en-17-one + proton + sulfate | cytosol | 3.1.6.2 | WP_011547108.1 or BCEN2424_RS25055 or BCEN2424_RS27925 | -

Subsystem: Steroid metabolism